Sulfur metabolism in Mycobacterium tuberculosis K
Subsystem of 1249615.4 (emmamglass/PATHGENN), a genome-scale metabolic model of Mycobacterium tuberculosis K. It holds 9 reactions and 15 genes.
The model file names no subsystems; reactions are grouped by the subsystem or pathway that their identifiers have in BiGG, VMH, KEGG or MetaCyc, so a group may be only a fragment of its pathway.
The model names genes by KEGG entries, such as bri:FDF13_08965. These are probably homologs, not this organism's own genes.

1. thiosulfate:cyanide sulfurtranserase (rxn01416_c), EC 2.8.1.1
   HCN + H2S2O3 ⇌ Thiocyanate + H+ + Sulfite  (cytosol)
   Genes: mtu:Rv0815c or bri:FDF13_08965 or mtu:Rv2291

2. alkanesulfonate, reduced-FMN:oxygen oxidoreductase (rxn07204_c), EC 1.14.14.5
   Alkanesulfonate + O2 + FMNH2 ⇌ H2O + FMN + Sulfite + RCHO  (cytosol)
   Genes: cwo:Cwoe_2678 or calo:Cal7507_0667

3. Sulfite oxidase (rxn32966_c), EC 1.8.3.1
   H2O + O2 + Sulfite → H2O2 + Sulfate + H+  (cytosol)
   Genes: kma:B9H00_07675

4. Phosphoadenylyl-Sulfate Reductase (Thioredoxin) (rxn33736_c), EC 1.8.4.8
   3-phosphoadenylylsulfate + trdrd ⇌ Adenosine 3-5-bisphosphate + H+ + Sulfite + trdox  (cytosol)
   Genes: mtu:Rv2392

5. Sulfite Reductase (Ferredoxin) (rxn32796_c), EC 1.8.7.1
   6 H+ + Sulfite + 6 Reducedferredoxin ⇌ 3 H2O + H2S + 6 Oxidizedferredoxin  (cytosol)
   Genes: mtu:Rv2391

6. hydrogen-sulfide:flavocytochrome c oxidoreductase (rxn16341_c), EC 1.8.2.3
   2 Cytochrome c3+ + H2S ⇌ S + 2 Cytochrome c2+ + H+  (cytosol)
   Genes: mlq:ASQ50_12760 or aol:S58_51890

7. dimethyl sulfide:menaquinone oxidoreductase (rxn16343_c), EC 1.8.5.3
   Methyl sulfide + mql7 + H2O ⇌ DMSO + Menaquinol  (cytosol)
   Genes: baci:B1NLA3E_19170

8. 3'-Phospho-5'-Adenylyl Sulfate 3'-Phosphohydrolase (rxn33222_c), EC 3.1.3.7
   H2O + 3-phosphoadenylylsulfate → Phosphate + APS  (cytosol)
   Genes: mtu:Rv2131c or mtc:MT2903

9. thiosulfate:6-decylubiquinone oxidoreductase (rxn04961_c), EC 1.8.5.2
   Decylubiquinone + 2 H2S2O3 ⇌ Decylubiquinol + Tetrathionate  (cytosol)
   Genes: plak:A1s21155_01840 or psey:GU243_08560